Pathway: Biosynthesis of secondary metabolites - Vibrio ruber (part 2 of 3)
KEGG pathway vru01110
Organism: Vibrio ruber (Prokaryotes > Bacteria > other Gammaproteobacteria > Vibrio)
Genes are placed on KEGG's reference pathway by orthology. The organism may not use every step.

[Carbapenem-3-carboxylate biosynthesis, pyrroline-5-carboxylate + malonyl-CoA => carbapenem-3-carboxylate (module M00675, complete in this genome)]
Step 2: (2S,5S)-trans-Carboxymethylproline <=> (3S,5S)-Carbapenam-3-carboxylic acid. ATP + (2S,5S)-trans-Carboxymethylproline <=> AMP + Diphosphate + (3S,5S)-Carbapenam-3-carboxylic acid (R10556, EC 6.3.3.6). Catalysed by carbapenam-3-carboxylate synthase: RND59_08420.
Step 3: (3S,5S)-Carbapenam-3-carboxylic acid => (5R)-Carbapen-2-em-3-carboxylate. (3S,5S)-Carbapenam-3-carboxylic acid + 2-Oxoglutarate + Oxygen <=> (5R)-Carbapen-2-em-3-carboxylate + Succinate + CO2 + H2O (R10415, EC 1.14.20.3). Catalysed by (5R)-carbapenem-3-carboxylate synthase: RND59_08410.

[Cysteine biosynthesis, serine => cysteine (module M00021, complete in this genome)]
Step 1: L-Serine <=> O-Acetyl-L-serine. L-Serine + Acetyl-CoA <=> O-Acetyl-L-serine + CoA (R00586, EC 2.3.1.30). Catalysed by serine O-acetyltransferase: cysE (RND59_04680).
Step 2: O-Acetyl-L-serine + Hydrogen sulfide <=> L-Cysteine. O-Acetyl-L-serine + Hydrogen sulfide <=> L-Cysteine + Acetate (R00897, EC 2.5.1.47). Catalysed by cysteine synthase: RND59_00365, cysK (RND59_01315).

[C5 isoprenoid biosynthesis, non-mevalonate pathway (module M00096, partly present)]
Step 1: D-Glyceraldehyde 3-phosphate + Pyruvate <=> 1-Deoxy-D-xylulose 5-phosphate. Pyruvate + D-Glyceraldehyde 3-phosphate <=> 1-Deoxy-D-xylulose 5-phosphate + CO2 (R05636, EC 2.2.1.7). Catalysed by 1-deoxy-D-xylulose-5-phosphate synthase: dxs (RND59_01565).
Step 2: 1-Deoxy-D-xylulose 5-phosphate <=> 2-C-Methyl-D-erythritol 4-phosphate. 2-C-Methyl-D-erythritol 4-phosphate + NADP+ <=> 1-Deoxy-D-xylulose 5-phosphate + NADPH + H+ (R05688, EC 1.1.1.267). Catalysed by 1-deoxy-D-xylulose-5-phosphate reductoisomerase: ispC (RND59_10220).
Step 3: 2-C-Methyl-D-erythritol 4-phosphate <=> 4-(Cytidine 5'-diphospho)-2-C-methyl-D-erythritol. 2-C-Methyl-D-erythritol 4-phosphate + CTP <=> 4-(Cytidine 5'-diphospho)-2-C-methyl-D-erythritol + Diphosphate (R05633, EC 2.7.7.60). Catalysed by 2-C-methyl-D-erythritol 4-phosphate cytidylyltransferase: ispD (RND59_09175).
Step 4: 4-(Cytidine 5'-diphospho)-2-C-methyl-D-erythritol <=> 2-Phospho-4-(cytidine 5'-diphospho)-2-C-methyl-D-erythritol. 4-(Cytidine 5'-diphospho)-2-C-methyl-D-erythritol + ATP <=> 2-Phospho-4-(cytidine 5'-diphospho)-2-C-methyl-D-erythritol + ADP (R05634, EC 2.7.1.148). Catalysed by 4-diphosphocytidyl-2-C-methyl-D-erythritol kinase: ispE (RND59_10620).
Step 5: 2-Phospho-4-(cytidine 5'-diphospho)-2-C-methyl-D-erythritol <=> 2-C-Methyl-D-erythritol 2,4-cyclodiphosphate. 2-Phospho-4-(cytidine 5'-diphospho)-2-C-methyl-D-erythritol <=> 2-C-Methyl-D-erythritol 2,4-cyclodiphosphate + CMP (R05637, EC 4.6.1.12). Catalysed by 2-C-methyl-D-erythritol 2,4-cyclodiphosphate synthase: ispF (RND59_09180).
Step 6: 2-C-Methyl-D-erythritol 2,4-cyclodiphosphate <=> 1-Hydroxy-2-methyl-2-butenyl 4-diphosphate. 2-C-Methyl-D-erythritol 2,4-cyclodiphosphate + 2 Reduced ferredoxin <=> 1-Hydroxy-2-methyl-2-butenyl 4-diphosphate + H2O + 2 Oxidized ferredoxin (R08689, EC 1.17.7.1). Catalysed by (E)-4-hydroxy-3-methylbut-2-enyl-diphosphate synthase: ispG (RND59_02300). Alternatively: 1-Hydroxy-2-methyl-2-butenyl 4-diphosphate + H2O + Oxidized flavodoxin <=> 2-C-Methyl-D-erythritol 2,4-cyclodiphosphate + Reduced flavodoxin (R10859, EC 1.17.7.3). Catalysed by (E)-4-hydroxy-3-methylbut-2-enyl-diphosphate synthase: ispG.
Step 7: 1-Hydroxy-2-methyl-2-butenyl 4-diphosphate <=> Isopentenyl diphosphate. 1-Hydroxy-2-methyl-2-butenyl 4-diphosphate + 2 Reduced ferredoxin + 2 H+ <=> Isopentenyl diphosphate + 2 Oxidized ferredoxin + H2O (R05884, EC 1.17.7.4). Catalysed by 4-hydroxy-3-methylbut-2-en-1-yl diphosphate reductase: ispH (RND59_02790).
Step 8: Isopentenyl diphosphate <=> Dimethylallyl diphosphate. Reaction R01123. No gene is listed for this step.

[Lysine biosynthesis, DAP aminotransferase pathway, aspartate => lysine (module M00527, partly present)]
Step 1: L-Aspartate <=> 4-Phospho-L-aspartate. Reaction R00480 (lysC, RND59_09330, RND59_17235, thrA, RND59_04845), as in step 1 of module M00018.
Step 2: 4-Phospho-L-aspartate <=> L-Aspartate 4-semialdehyde. Reaction R02291 (RND59_10990, asd), as in step 2 of module M00018.
Step 3: L-Aspartate 4-semialdehyde <=> (2S,4S)-4-Hydroxy-2,3,4,5-tetrahydrodipicolinate. L-Aspartate 4-semialdehyde + Pyruvate <=> (2S,4S)-4-Hydroxy-2,3,4,5-tetrahydrodipicolinate + H2O (R10147, EC 4.3.3.7). Catalysed by 4-hydroxy-tetrahydrodipicolinate synthase: dapA (RND59_10735), RND59_11435.
Step 4: (2S,4S)-4-Hydroxy-2,3,4,5-tetrahydrodipicolinate <=> 2,3,4,5-Tetrahydrodipicolinate. 2,3,4,5-Tetrahydrodipicolinate + NAD+ + H2O <=> (2S,4S)-4-Hydroxy-2,3,4,5-tetrahydrodipicolinate + NADH + H+ (R04198, EC 1.17.1.8). Catalysed by 4-hydroxy-tetrahydrodipicolinate reductase: dapB (RND59_09700). Alternatively: 2,3,4,5-Tetrahydrodipicolinate + NADP+ + H2O <=> (2S,4S)-4-Hydroxy-2,3,4,5-tetrahydrodipicolinate + NADPH + H+ (R04199, EC 1.17.1.8). Catalysed by 4-hydroxy-tetrahydrodipicolinate reductase: dapB.
Step 5: 2,3,4,5-Tetrahydrodipicolinate <=> LL-2,6-Diaminoheptanedioate. Reaction R07613. No gene is listed for this step.
Step 6: LL-2,6-Diaminoheptanedioate <=> meso-2,6-Diaminoheptanedioate (R02735, EC 5.1.1.7). Catalysed by diaminopimelate epimerase: dapF (RND59_06910).
Step 7: meso-2,6-Diaminoheptanedioate <=> L-Lysine. meso-2,6-Diaminoheptanedioate <=> L-Lysine + CO2 (R00451, EC 4.1.1.20). Catalysed by diaminopimelate decarboxylase: lysA (RND59_06905), RND59_11395.

[Photorespiration (module M00532, partly present)]
Step 1: D-Ribulose 1,5-bisphosphate <=> 2-Phosphoglycolate + 3-Phospho-D-glycerate. Reaction R03140. No gene is listed for this step.
Step 2: 2-Phosphoglycolate <=> Glycolate. 2-Phosphoglycolate + H2O <=> Glycolate + Orthophosphate (R01334, EC 3.1.3.18). Catalysed by phosphoglycolate phosphatase: RND59_04575.
Step 3: Glycolate + Oxygen <=> Glyoxylate + Hydrogen peroxide. Reaction R00475. No gene is listed for this step.
Step 4: Hydrogen peroxide <=> Oxygen. 2 Hydrogen peroxide <=> Oxygen + 2 H2O (R00009, EC 1.11.1.6). Catalysed by catalase: RND59_09005.
Step 5: From the product of step 3: Glyoxylate + L-Glutamate <=> 2-Oxoglutarate + Glycine. Glycine + 2-Oxoglutarate <=> Glyoxylate + L-Glutamate (R00372, EC 2.6.1.44, 2.6.1.-). Catalysed by alanine-glyoxylate transaminase / serine-glyoxylate transaminase / serine-pyruvate transaminase: RND59_08170; 2-aminoadipate transaminase: RND59_00175.
  Alternative to step 5: Glyoxylate => Glycine. L-Alanine + Glyoxylate <=> Pyruvate + Glycine (R00369, EC 2.6.1.44, 2.6.1.-). Catalysed by alanine-glyoxylate transaminase / serine-glyoxylate transaminase / serine-pyruvate transaminase: RND59_08170; 2-aminoadipate transaminase: RND59_00175.
Step 6: Glycine <=> L-Serine. 5,10-Methylenetetrahydrofolate + Glycine + H2O <=> Tetrahydrofolate + L-Serine (R00945, EC 2.1.2.1). Catalysed by glycine hydroxymethyltransferase: glyA (RND59_01440), glyA (RND59_13040).
Step 7: L-Serine + Glyoxylate <=> Hydroxypyruvate + Glycine (R00588, EC 2.6.1.45). Catalysed by alanine-glyoxylate transaminase / serine-glyoxylate transaminase / serine-pyruvate transaminase: RND59_08170.
Step 8: Hydroxypyruvate <=> D-Glycerate. D-Glycerate + NAD+ <=> Hydroxypyruvate + NADH + H+ (R01388, EC 1.1.1.29). Catalysed by glycerate dehydrogenase: RND59_03890.
Step 9: D-Glycerate <=> 3-Phospho-D-glycerate. Reaction R01514. No gene is listed for this step.
Step 10: From the product of step 7: Glycine <=> Ammonia. Glycine + Tetrahydrofolate + NAD+ <=> 5,10-Methylenetetrahydrofolate + Ammonia + CO2 + NADH + H+ (R01221, EC 1.4.1.27). Catalysed by glycine cleavage system P protein (glycine dehydrogenase): gcvP (RND59_16110); dihydrolipoyl dehydrogenase: lpdA (RND59_03365); glycine cleavage system T protein (aminomethyltransferase): gcvT (RND59_16095); glycine cleavage system H protein: gcvH (RND59_16105).

[Siroheme biosynthesis, glutamyl-tRNA => siroheme (module M00846, partly present)]
Step 1: L-Glutamyl-tRNA(Glu) <=> (S)-4-Amino-5-oxopentanoate. Reaction R04109 (hemA), as in step 2 of module M00121.
Step 2: (S)-4-Amino-5-oxopentanoate <=> 5-Aminolevulinate. Reaction R02272 (hemL), as in step 3 of module M00121.
Step 3: 5-Aminolevulinate <=> Porphobilinogen. Reaction R00036 (hemB), as in step 4 of module M00121.
Step 4: Porphobilinogen <=> Hydroxymethylbilane. Reaction R00084 (hemC), as in step 5 of module M00121.
Step 5: Hydroxymethylbilane <=> Uroporphyrinogen III. Reaction R03165 (RND59_06880), as in step 6 of module M00121.
Step 6: Uroporphyrinogen III <=> Precorrin 2. 2 S-Adenosyl-L-methionine + Uroporphyrinogen III <=> 2 S-Adenosyl-L-homocysteine + Precorrin 2 (R03194, EC 2.1.1.107). Catalysed by uroporphyrin-III C-methyltransferase: cobA (RND59_04230), cobA (RND59_16765); uroporphyrin-III C-methyltransferase: RND59_06875.
Step 7: Precorrin 2 <=> Sirohydrochlorin. Precorrin 2 + NAD+ <=> Sirohydrochlorin + NADH + H+ (R03947, EC 1.3.1.76). Catalysed by precorrin-2 dehydrogenase: RND59_13915.
Step 8: Sirohydrochlorin <=> Siroheme. Reaction R02864. No gene is listed for this step.

[Pantothenate biosynthesis, valine/L-aspartate => pantothenate (module M00119, partly present)]
Step 1: L-Valine <=> 3-Methyl-2-oxobutanoic acid. Reaction R01214 (RND59_06020, RND59_17005), as in step 5 of module M00019.
Step 2: 3-Methyl-2-oxobutanoic acid <=> 2-Dehydropantoate. 5,10-Methylenetetrahydrofolate + 3-Methyl-2-oxobutanoic acid + H2O <=> Tetrahydrofolate + 2-Dehydropantoate (R01226, EC 2.1.2.11). Catalysed by 3-methyl-2-oxobutanoate hydroxymethyltransferase: panB (RND59_03255).
Step 3: 2-Dehydropantoate <=> (R)-Pantoate. (R)-Pantoate + NADP+ <=> 2-Dehydropantoate + NADPH + H+ (R02472, EC 1.1.1.169). Catalysed by 2-dehydropantoate 2-reductase: panE (RND59_09995).
Step 4: New starting compound: L-Aspartate <=> beta-Alanine. L-Aspartate <=> beta-Alanine + CO2 (R00489, EC 4.1.1.11). Catalysed by aspartate 1-decarboxylase: panP (RND59_14635).
Step 5: (R)-Pantoate + beta-Alanine <=> Pantothenate. ATP + (R)-Pantoate + beta-Alanine <=> AMP + Diphosphate + Pantothenate (R02473, EC 6.3.2.1). Catalysed by pantoate--beta-alanine ligase: panC (RND59_03260).

[Ornithine-ammonia cycle (module M00978, partly present)]
Step 1: Ammonia <=> L-Glutamine. ATP + L-Glutamate + Ammonia <=> ADP + Orthophosphate + L-Glutamine (R00253, EC 6.3.1.2). Catalysed by glutamine synthetase: glnA (RND59_07270).
Step 2: L-Glutamine <=> Carbamoyl phosphate. 2 ATP + L-Glutamine + HCO3- + H2O <=> 2 ADP + Orthophosphate + L-Glutamate + Carbamoyl phosphate (R00575, EC 6.3.5.5). Catalysed by carbamoyl-phosphate synthase large subunit: carB (RND59_09710); carbamoyl-phosphate synthase small subunit: carA (RND59_09705).
Step 3: Carbamoyl phosphate <=> L-Citrulline. Carbamoyl phosphate + L-Ornithine <=> Orthophosphate + L-Citrulline (R01398, EC 2.1.3.3). Catalysed by ornithine carbamoyltransferase: RND59_03935.
Step 4: L-Citrulline <=> N-(L-Arginino)succinate. ATP + L-Citrulline + L-Aspartate <=> AMP + Diphosphate + N-(L-Arginino)succinate (R01954, EC 6.3.4.5). Catalysed by argininosuccinate synthase: RND59_04650.
Step 5: N-(L-Arginino)succinate <=> L-Arginine. N-(L-Arginino)succinate <=> Fumarate + L-Arginine (R01086, EC 4.3.2.1). Catalysed by argininosuccinate lyase: RND59_19575.
Step 6: L-Arginine <=> CO2 + Ammonia. Reaction R13308. No gene is listed for this step.

[Trehalose biosynthesis, D-glucose-1P => trehalose (module M00565, partly present)]
Step 1: D-Glucose 1-phosphate <=> ADP-glucose. ATP + D-Glucose 1-phosphate <=> Diphosphate + ADP-glucose (R00948, EC 2.7.7.27). Catalysed by glucose-1-phosphate adenylyltransferase: glgC (RND59_12405), glgC (RND59_15735).
Step 2: ADP-glucose <=> Amylose. ADP-glucose + Amylose <=> ADP + Amylose (R02421, EC 2.4.1.21). Catalysed by starch synthase: glgA (RND59_12410).
Step 3: Amylose <=> Starch (R02110, EC 2.4.1.18). Catalysed by 1,4-alpha-glucan branching enzyme: glgB (RND59_17650).
Step 4: Starch <=> Maltodextrin. Starch + n H2O <=> (n+1) Maltodextrin (R11261, EC 3.2.1.68). Catalysed by isoamylase: glgX (RND59_18285).
Step 5: Maltodextrin <=> 1-alpha-D-[(1->4)-alpha-D-Glucosyl](n-1)-alpha-D-glucopyranoside. Reaction R01824. No gene is listed for this step.
Step 6: 1-alpha-D-[(1->4)-alpha-D-Glucosyl](n-1)-alpha-D-glucopyranoside <=> alpha,alpha-Trehalose. Reaction R11256. No gene is listed for this step.

[C10-C20 isoprenoid biosynthesis, bacteria (module M00364, partly present)]
Step 1: Dimethylallyl diphosphate + Isopentenyl diphosphate <=> Geranyl diphosphate. Dimethylallyl diphosphate + Isopentenyl diphosphate <=> Diphosphate + Geranyl diphosphate (R01658, EC 2.5.1.1). Catalysed by farnesyl diphosphate synthase: ispA (RND59_01560).
Step 2: Geranyl diphosphate + Isopentenyl diphosphate <=> trans,trans-Farnesyl diphosphate. Geranyl diphosphate + Isopentenyl diphosphate <=> Diphosphate + trans,trans-Farnesyl diphosphate (R02003, EC 2.5.1.10). Catalysed by farnesyl diphosphate synthase: ispA.
Step 3: trans,trans-Farnesyl diphosphate + Isopentenyl diphosphate <=> Geranylgeranyl diphosphate. Reaction R02061. No gene is listed for this step.

[Further reactions]
  3-Oxo-OPC8-CoA <=> OPC6-CoA. OPC6-CoA + Acetyl-CoA <=> CoA + 3-Oxo-OPC8-CoA (R07891, EC 2.3.1.16). Catalysed by acetyl-CoA acyltransferase: fadI (RND59_00975), fadA (RND59_06280).
  3-Oxo-OPC6-CoA <=> OPC4-CoA. OPC4-CoA + Acetyl-CoA <=> CoA + 3-Oxo-OPC6-CoA (R07895, EC 2.3.1.16). Catalysed by acetyl-CoA acyltransferase: fadI, fadA.
  3-Oxo-OPC4-CoA <=> (+)-7-Isojasmonic acid CoA. (+)-7-Isojasmonic acid CoA + Acetyl-CoA <=> CoA + 3-Oxo-OPC4-CoA (R07899, EC 2.3.1.16). Catalysed by acetyl-CoA acyltransferase: fadI, fadA.
  Acetyl-CoA <=> Acetoacetyl-CoA. 2 Acetyl-CoA <=> CoA + Acetoacetyl-CoA (R00238, EC 2.3.1.16, 2.3.1.9). Catalysed by acetyl-CoA C-acetyltransferase: RND59_18835, RND59_20535; acetyl-CoA acyltransferase: fadI, fadA.
  trans-Anhydromevalonate 5-phosphate <=> Isopentenyl phosphate. trans-Anhydromevalonate 5-phosphate <=> Isopentenyl phosphate + CO2 (R12895, EC 4.1.1.126). Catalysed by flavin prenyltransferase: RND59_04095, RND59_17615.
  Chorismate <=> 2-Amino-2-deoxyisochorismate. 2-Amino-2-deoxyisochorismate + L-Glutamate <=> Chorismate + L-Glutamine (R08956, EC 2.6.1.86). Catalysed by 2-amino-4-deoxychorismate synthase: RND59_07995.
  2-Amino-2-deoxyisochorismate <=> (5S,6S)-6-Amino-5-hydroxycyclohexa-1,3-diene-1-carboxylate. 2-Amino-2-deoxyisochorismate + H2O <=> (5S,6S)-6-Amino-5-hydroxycyclohexa-1,3-diene-1-carboxylate + Pyruvate (R11463, EC 3.3.2.15). Catalysed by trans-2,3-dihydro-3-hydroxyanthranilic acid synthase: RND59_08000.
  4-Methoxy-2,2'-bipyrrole-5-carbaldehyde + 2-Undecylpyrrole <=> Undecylprodigiosin. 4-Methoxy-2,2'-bipyrrole-5-carbaldehyde + 2-Undecylpyrrole + ATP <=> Undecylprodigiosin + ADP + Orthophosphate (R11673). Catalysed by prodigiosin/undecylprodigiosin synthetase: RND59_13780.
  D-Fructose 6-phosphate <=> D-Mannose 6-phosphate. D-Mannose 6-phosphate <=> D-Fructose 6-phosphate (R00772, EC 5.3.1.8). Catalysed by mannose-6-phosphate isomerase: manA (RND59_07430).
  D-Mannose 6-phosphate <=> D-Mannose 1-phosphate (R01818, EC 5.4.2.8). Catalysed by phosphomannomutase: RND59_05225, RND59_17545.
  D-Mannose 1-phosphate <=> GDP-mannose. GTP + D-Mannose 1-phosphate <=> Diphosphate + GDP-mannose (R00885, EC 2.7.7.13). Catalysed by mannose-1-phosphate guanylyltransferase: RND59_05230.
  Anthraniloyl-CoA <=> 2-Methylquinolin-4-ol. Anthraniloyl-CoA + 2 Malonyl-CoA <=> 2-Methylquinolin-4-ol + 3 CO2 + 3 CoA (R12049, EC 2.3.1.-). Catalysed by acyl carrier protein: RND59_11315, acpP (RND59_11620).
  Indoleglycerol phosphate <=> Indole. Indoleglycerol phosphate <=> Indole + D-Glyceraldehyde 3-phosphate (R02340, EC 4.2.1.20). Catalysed by tryptophan synthase alpha chain: trpA; tryptophan synthase beta chain: trpB.
  L-Methionine <=> S-Adenosyl-L-methionine. Orthophosphate + Diphosphate + S-Adenosyl-L-methionine <=> ATP + L-Methionine + H2O (R00177, EC 2.5.1.6). Catalysed by S-adenosylmethionine synthetase: metK (RND59_08835).
  L-4-Hydroxyphenylglycine + L-Arginine + L-Serine <=> Nocardicin G. 5 ATP + 3 L-4-Hydroxyphenylglycine + L-Arginine + L-Serine + H2O <=> 5 AMP + 5 Diphosphate + Nocardicin G + L-4-Hydroxyphenylglycyl-L-arginine (R10880). Catalysed by MbtH protein: RND59_06950, RND59_14995, RND59_19565.
  4-Chloro-L-lysine <=> 2-Amino-4-chloro-4-pentenoic acid. 4-Chloro-L-lysine + Reduced acceptor + Oxygen <=> 2-Amino-4-chloro-4-pentenoic acid + Acceptor + Formaldehyde + Ammonia + H2O (R12408, EC 1.14.99.-). Catalysed by 4-chloro-allylglycine synthase: RND59_04115.
  Prephenate <=> L-Arogenate. Oxaloacetate + L-Arogenate <=> L-Aspartate + Prephenate (R01731, EC 2.6.1.57). Catalysed by aromatic-amino-acid transaminase: RND59_13030, RND59_16920.
  L-Ornithine <=> D-Ornithine (R00672, EC 5.1.1.12). Catalysed by ornithine racemase: RND59_12825.
  L-Arogenate <=> L-Phenylalanine. L-Arogenate <=> L-Phenylalanine + H2O + CO2 (R00691, EC 4.2.1.51, 4.2.1.91). Catalysed by cyclohexadienyl dehydratase: RND59_17480; prephenate dehydratase: RND59_16415; chorismate mutase / prephenate dehydratase: pheA.
  L-Glutamate + L-Cysteine => gamma-L-Glutamyl-L-cysteine. ATP + L-Glutamate + L-Cysteine <=> ADP + Orthophosphate + gamma-L-Glutamyl-L-cysteine (R00894, EC 6.3.2.2). Catalysed by glutamate---cysteine ligase: gshA (RND59_09400).
  trans,trans-Farnesyl diphosphate <=> di-trans,poly-cis-Undecaprenyl diphosphate. trans,trans-Farnesyl diphosphate + 8 Isopentenyl diphosphate <=> di-trans,poly-cis-Undecaprenyl diphosphate + 8 Diphosphate (R06447, EC 2.5.1.31). Catalysed by undecaprenyl diphosphate synthase: uppS (RND59_10210).
  trans,trans-Farnesyl diphosphate <=> all-trans-Octaprenyl diphosphate. trans,trans-Farnesyl diphosphate + 5 Isopentenyl diphosphate <=> all-trans-Octaprenyl diphosphate + 5 Diphosphate (R09248, EC 2.5.1.90). Catalysed by octaprenyl-diphosphate synthase: ispB (RND59_08505).
  Acyl-carrier protein + Malonyl-CoA <=> Malonyl-[acyl-carrier protein]. Malonyl-CoA + Acyl-carrier protein <=> CoA + Malonyl-[acyl-carrier protein] (R01626, EC 2.3.1.39). Catalysed by [acyl-carrier-protein] S-malonyltransferase: fabD (RND59_11610).
  Acetyl-CoA <=> Malonyl-CoA. ATP + Acetyl-CoA + HCO3- <=> ADP + Orthophosphate + Malonyl-CoA (R00742, EC 6.4.1.2). Catalysed by acetyl-CoA carboxylase, biotin carboxylase subunit: accC (RND59_07530); acetyl-CoA carboxylase carboxyl transferase subunit alpha: accA (RND59_10270); acetyl-CoA carboxylase carboxyl transferase subunit beta: accD (RND59_01195); acetyl-CoA carboxylase biotin carboxyl carrier protein: accB (RND59_07535), RND59_17495.
  Acetaldehyde <=> Acetate. Acetaldehyde + NAD+ + H2O <=> Acetate + NADH + H+ (R00710, EC 1.2.1.3). Catalysed by aldehyde dehydrogenase (NAD+): RND59_09550.
  Acetate <=> Acetyl-CoA. ATP + Acetate + CoA <=> AMP + Diphosphate + Acetyl-CoA (R00235, EC 6.2.1.1). Catalysed by acetyl-CoA synthetase: acs (RND59_07545).
  Propanoyl-CoA + Acetyl-CoA <=> 2-Methylacetoacetyl-CoA. Propanoyl-CoA + Acetyl-CoA <=> CoA + 2-Methylacetoacetyl-CoA (R00927, EC 2.3.1.16). Catalysed by acetyl-CoA acyltransferase: fadI, fadA.
  cis-beta-D-Glucosyl-2-hydroxycinnamate <=> cis-2-Hydroxycinnamate. cis-beta-D-Glucosyl-2-hydroxycinnamate + H2O <=> cis-2-Hydroxycinnamate + D-Glucose (R04998, EC 3.2.1.21). Catalysed by beta-glucosidase: RND59_16615, RND59_19280; beta-glucosidase: RND59_16040.
  Acetaldehyde <=> Acetate. Acetaldehyde + NADP+ + H2O <=> Acetate + NADPH + H+ (R00711, EC 1.2.1.-). Catalysed by aldehyde dehydrogenase: RND59_16405.
  Malonyl-CoA <=> Dodecanoyl-[acyl-carrier protein]. Malonyl-CoA + Acetyl-CoA <=> Dodecanoyl-[acyl-carrier protein] (R11671). Catalysed by 3-oxoacyl-[acyl-carrier protein] reductase: fabG (RND59_11615); [acyl-carrier-protein] S-malonyltransferase: fabD.
  Oxaloacetate <=> Phosphoenolpyruvate. ATP + Oxaloacetate <=> ADP + Phosphoenolpyruvate + CO2 (R00341, EC 4.1.1.49). Catalysed by phosphoenolpyruvate carboxykinase (ATP): pckA (RND59_07300).
  Pyruvate <=> Phosphoenolpyruvate. ATP + Pyruvate + H2O <=> AMP + Phosphoenolpyruvate + Orthophosphate (R00199, EC 2.7.9.2). Catalysed by pyruvate, water dikinase: ppsA (RND59_11835).
  Pyruvate <=> Phosphoenolpyruvate. ATP + Pyruvate <=> ADP + Phosphoenolpyruvate (R00200, EC 2.7.1.40). Catalysed by pyruvate kinase: pykF (RND59_08870), pyk (RND59_11685).
  Pyruvate <=> Acetyl-CoA. Pyruvate + CoA + NAD+ <=> Acetyl-CoA + CO2 + NADH + H+ (R00209, EC 1.2.1.104). Catalysed by pyruvate dehydrogenase E1 component: aceE (RND59_03375); dihydrolipoyl dehydrogenase: lpdA; pyruvate dehydrogenase E2 component (dihydrolipoyllysine-residue acetyltransferase): aceF (RND59_03370).
  4-Coumarate <=> 4-Hydroxystyrene. 4-Coumarate <=> 4-Hydroxystyrene + CO2 (R02952, EC 4.1.1.102). Catalysed by flavin prenyltransferase: RND59_04095, RND59_17615.
  Sinapyl alcohol <=> Syringyl lignin (R03919, EC 1.11.1.21). Catalysed by catalase-peroxidase: katG (RND59_01640).
  L-Tyrosine <=> 3-(4-Hydroxyphenyl)pyruvate. L-Tyrosine + 2-Oxoglutarate <=> 3-(4-Hydroxyphenyl)pyruvate + L-Glutamate (R00734, EC 2.6.1.57, 2.6.1.9). Catalysed by histidinol-phosphate aminotransferase: hisC; aromatic-amino-acid transaminase: RND59_13030, RND59_16920.
  Coniferyl alcohol <=> Guaiacyl lignin (R02596, EC 1.11.1.21). Catalysed by catalase-peroxidase: katG.
  4-Coumaryl alcohol <=> p-Hydroxyphenyl lignin (R04007, EC 1.11.1.21). Catalysed by catalase-peroxidase: katG.
  Dimethylallyl diphosphate <=> tRNA containing 6-isopentenyladenosine. Dimethylallyl diphosphate + tRNA adenine <=> Diphosphate + tRNA containing 6-isopentenyladenosine (R01122, EC 2.5.1.75). Catalysed by tRNA dimethylallyltransferase: miaA (RND59_07815).
  Dimethylallyl diphosphate <=> 1-Hydroxy-2-methyl-2-butenyl 4-diphosphate. Dimethylallyl diphosphate + 2 Oxidized ferredoxin + H2O <=> 1-Hydroxy-2-methyl-2-butenyl 4-diphosphate + 2 Reduced ferredoxin + 2 H+ (R08210, EC 1.17.7.4). Catalysed by 4-hydroxy-3-methylbut-2-en-1-yl diphosphate reductase: ispH.
  Menaquinone <=> Menaquinol. Menaquinone + H+ + NADH <=> Menaquinol + NAD+ (R02964, EC 1.6.5.2). Catalysed by NAD(P)H dehydrogenase (quinone): wrbA (RND59_10680), RND59_16495; NAD(P)H dehydrogenase (quinone): RND59_11995.
  Isochorismate <=> (2S,3S)-2,3-Dihydro-2,3-dihydroxybenzoate. Isochorismate + H2O <=> (2S,3S)-2,3-Dihydro-2,3-dihydroxybenzoate + Pyruvate (R03037, EC 3.3.2.1). Catalysed by bifunctional isochorismate lyase / aryl carrier protein: RND59_14960.
  (2S,3S)-2,3-Dihydro-2,3-dihydroxybenzoate <=> 2,3-Dihydroxybenzoate. (2S,3S)-2,3-Dihydro-2,3-dihydroxybenzoate + NAD+ <=> 2,3-Dihydroxybenzoate + NADH + H+ (R01505, EC 1.3.1.28). Catalysed by 2,3-dihydro-2,3-dihydroxybenzoate dehydrogenase: RND59_08005, RND59_14945.
  2,3-Dihydroxybenzoate <=> Enterochelin. 6 ATP + 3 2,3-Dihydroxybenzoate + 3 L-Serine <=> Enterochelin + 6 AMP + 6 Diphosphate (R07644, EC 6.3.2.14). Catalysed by bifunctional isochorismate lyase / aryl carrier protein: RND59_14960; enterobactin synthetase component D / holo-[acyl-carrier protein] synthase: RND59_06945; 2,3-dihydroxybenzoate---[aryl-carrier protein] ligase: RND59_14955.
  Phylloquinol <=> Phylloquinone. Phylloquinone + NADH + H+ <=> Phylloquinol + NAD+ (R03816, EC 1.6.5.2). Catalysed by NAD(P)H dehydrogenase (quinone): wrbA, RND59_16495; NAD(P)H dehydrogenase (quinone): RND59_11995.
  (S)-2-Acetolactate <=> (R)-Acetoin. (S)-2-Acetolactate <=> (R)-Acetoin + CO2 (R02948, EC 4.1.1.5). Catalysed by acetolactate decarboxylase: budA (RND59_01090).
  Diacetyl <=> (S)-Acetoin. Diacetyl + NADH + H+ <=> (S)-Acetoin + NAD+ (R09078, EC 1.1.1.304). Catalysed by meso-butanediol dehydrogenase / (S,S)-butanediol dehydrogenase / diacetyl reductase: RND59_01100.
  L-Valine <=> 3-Methyl-2-oxobutanoic acid. L-Valine + Pyruvate <=> 3-Methyl-2-oxobutanoic acid + L-Alanine (R01215, EC 2.6.1.66). Catalysed by valine--pyruvate aminotransferase: RND59_06085; alanine-synthesizing transaminase: RND59_00430.
  2-Oxoglutarate <=> Succinyl-CoA. 2-Oxoglutarate + CoA + NAD+ <=> Succinyl-CoA + CO2 + NADH + H+ (R08549, EC 1.2.1.105). Catalysed by 2-oxoglutarate dehydrogenase E1 component: sucA (RND59_11060); dihydrolipoyl dehydrogenase: lpdA; 2-oxoglutarate dehydrogenase E2 component (dihydrolipoamide succinyltransferase): odhB (RND59_11065).
  L-Glutamate <=> 2-Oxoglutarate. 2 L-Glutamate + NADP+ <=> L-Glutamine + 2-Oxoglutarate + NADPH + H+ (R00114, EC 1.4.1.13). Catalysed by glutamate synthase (NADPH) large chain: gltB (RND59_09750), gltB (RND59_09760); glutamate synthase (NADPH) small chain: RND59_09745, RND59_09755.
  L-Glutamate <=> L-Glutamyl 5-phosphate. ATP + L-Glutamate <=> ADP + L-Glutamyl 5-phosphate (R00239, EC 2.7.2.11). Catalysed by glutamate 5-kinase: proB (RND59_10125).
  L-Glutamate <=> N-Acetyl-L-glutamate. Acetyl-CoA + L-Glutamate <=> CoA + N-Acetyl-L-glutamate (R00259, EC 2.3.1.1). Catalysed by amino-acid N-acetyltransferase: argA (RND59_09965).
  N-Acetyl-L-glutamate <=> N-Acetyl-L-glutamate 5-phosphate. ATP + N-Acetyl-L-glutamate <=> ADP + N-Acetyl-L-glutamate 5-phosphate (R02649, EC 2.7.2.8). Catalysed by acetylglutamate kinase: argB (RND59_04655).
  L-Glutamate + L-Aspartate 4-semialdehyde <=> 2-Oxoglutarate + L-2,4-Diaminobutanoate (R06977, EC 2.6.1.76). Catalysed by diaminobutyrate-2-oxoglutarate transaminase: RND59_14155, ectB (RND59_17245).
  Uroporphyrinogen I <=> Coproporphyrinogen I. Uroporphyrinogen I <=> Coproporphyrinogen I + 4 CO2 (R04972, EC 4.1.1.37). Catalysed by uroporphyrinogen decarboxylase: hemE.
  Heme <=> Heme O. Heme + H2O + trans,trans-Farnesyl diphosphate <=> Heme O + Diphosphate (R07411, EC 2.5.1.141). Catalysed by heme o synthase: cyoE (RND59_17665).
  3-Phospho-D-glycerate <=> 3-Phospho-D-glyceroyl phosphate. ATP + 3-Phospho-D-glycerate <=> ADP + 3-Phospho-D-glyceroyl phosphate (R01512, EC 2.7.2.3). Catalysed by phosphoglycerate kinase: RND59_08850.
  3-Phospho-D-glycerate <=> 3-Phosphonooxypyruvate. 3-Phospho-D-glycerate + NAD+ <=> 3-Phosphonooxypyruvate + NADH + H+ (R01513, EC 1.1.1.95). Catalysed by D-3-phosphoglycerate dehydrogenase / 2-oxoglutarate reductase: serA (RND59_03715), RND59_19140.
  L-Serine <=> Pyruvate. L-Serine <=> Pyruvate + Ammonia (R00220, EC 4.3.1.17, 4.3.1.19). Catalysed by L-serine dehydratase: RND59_13070, RND59_13135; threonine dehydratase: ilvA (RND59_06030).
  L-Serine <=> O-Phospho-L-serine. O-Phospho-L-serine + H2O <=> L-Serine + Orthophosphate (R00582, EC 3.1.3.3). Catalysed by phosphoserine phosphatase: serB (RND59_09875), RND59_14025.
  O-Phospho-L-serine <=> 3-Phosphonooxypyruvate. O-Phospho-L-serine + 2-Oxoglutarate <=> 3-Phosphonooxypyruvate + L-Glutamate (R04173, EC 2.6.1.52). Catalysed by phosphoserine aminotransferase: serC (RND59_14600).
  L-Cystathionine <=> L-Homocysteine. L-Cystathionine + H2O <=> L-Homocysteine + Ammonia + Pyruvate (R01286, EC 4.4.1.13). Catalysed by cysteine-S-conjugate beta-lyase: RND59_14280.
  L-Homocysteine <=> L-Methionine. 5-Methyltetrahydrofolate + L-Homocysteine <=> Tetrahydrofolate + L-Methionine (R00946, EC 2.1.1.13). Catalysed by 5-methyltetrahydrofolate--homocysteine methyltransferase: metH (RND59_08140).
  2-(2'-Methylthio)ethylmalic acid <=> 3-(2'-Methylthio)ethylmalic acid (R08620, EC 4.2.1.170). Catalysed by 3-isopropylmalate/(R)-2-methylmalate dehydratase large subunit: leuC.
  2-Oxo-5-methylthiopentanoic acid <=> Homomethionine. 2-Oxo-5-methylthiopentanoic acid + L-Amino acid <=> Homomethionine + 2-Oxo acid (R08622, EC 2.6.1.-). Catalysed by branched-chain amino acid aminotransferase: RND59_06020, RND59_17005.
  L-Homocysteine <=> L-Methionine. 5-Methyltetrahydropteroyltri-L-glutamate + L-Homocysteine <=> Tetrahydropteroyltri-L-glutamate + L-Methionine (R04405, EC 2.1.1.14). Catalysed by 5-methyltetrahydropteroyltriglutamate--homocysteine methyltransferase: metE (RND59_14550), RND59_17335.
  D-Glycerate <=> 2-Phospho-D-glycerate. D-Glycerate + ATP <=> 2-Phospho-D-glycerate + ADP (R08572, EC 2.7.1.165). Catalysed by glycerate 2-kinase: RND59_19525.
  2-Phospho-D-glycerate <=> Phosphoenolpyruvate. 2-Phospho-D-glycerate <=> Phosphoenolpyruvate + H2O (R00658, EC 4.2.1.11). Catalysed by enolase 1/2/3: eno (RND59_03560).
  2-Phospho-D-glycerate <=> 3-Phospho-D-glycerate (R01518, EC 5.4.2.12). Catalysed by 2,3-bisphosphoglycerate-independent phosphoglycerate mutase: gpmM (RND59_07740).
  Ammonia <=> L-Glutamine. L-Glutamine + H2O <=> L-Glutamate + Ammonia (R00256, EC 3.5.1.2, 6.3.5.5). Catalysed by glutaminase: glsB (RND59_08640); carbamoyl-phosphate synthase large subunit: carB; carbamoyl-phosphate synthase small subunit: carA.
  L-Proline <=> (S)-1-Pyrroline-5-carboxylate. L-Proline + NAD+ <=> (S)-1-Pyrroline-5-carboxylate + NADH + H+ (R01248, EC 1.5.1.2). Catalysed by pyrroline-5-carboxylate reductase: proC (RND59_08795).
  L-Proline <=> (S)-1-Pyrroline-5-carboxylate. L-Proline + NADP+ <=> (S)-1-Pyrroline-5-carboxylate + NADPH + H+ (R01251, EC 1.5.1.2). Catalysed by pyrroline-5-carboxylate reductase: proC.
